uracil degradation I (reductive) in an organism or community that the file does not name
Subsystem of bsubtilis (hollowjellyfish0405/GEM-Analysis-gapseq-AlphaGEM-Zebrafish), a genome-scale metabolic model of an organism or community that the file does not name. It holds 8 reactions and 2 genes.

1. N-Carbamoyl-beta-alanine amidohydrolase (rxn00654_c0), EC 3.5.1.6
   H2O + 2 H+ + 3-Ureidopropanoate -> CO2 + NH3 + beta-Alanine  (cytosol)
   Genes: sp_O32149_O32149

2. 5,6-Dihydrouracil:NADP+ oxidoreductase (rxn00720_c0), EC 1.3.1.2
   NADP + Hydrouracil <-> H+ + NADPH + Uracil  (cytosol)
   Genes: sp_P25996_P25996

3. 5,6-Dihydrothymine:NADP+ oxidoreductase (rxn01028_c0), EC 1.3.1.2
   NADP + Dihydrothymine <-> H+ + NADPH + Thymine  (cytosol)
   Genes: sp_P25996_P25996

4. 3-Ureidoisobutyrate amidohydrolase (rxn03188_c0), EC 3.5.1.6
   H2O + 2 H+ + 3-Ureidoisobutyrate -> CO2 + NH3 + 3-Aminoisobutanoate  (cytosol)
   Genes: sp_O32149_O32149

5. 5,6-dihydro-5-fluorouracil:NADP+ 5-oxidoreductase (rxn11754_c0), EC 1.3.1.2
   H+ + NADPH + 5-FU <-> NADP + 5-Fluorodihydrouracil  (cytosol)
   Genes: sp_P25996_P25996

6. alpha-fluoro-beta-ureidopropionic acid amidohydrolase (rxn11756_c0), EC 3.5.1.6
   H2O + 2 H+ + 2-Fluoro-3-ureidopropionic acid -> CO2 + NH3 + alpha-Fluoro-beta-alanine  (cytosol)
   Genes: sp_O32149_O32149

7. 3-Ureidoisobutyrate amidohydrolase (rxn15489_c0), EC 3.5.1.6
   H2O + 2 H+ + 3-Ureidoisobutyrate -> CO2 + NH3 + D-3-Amino-isobutanoate  (cytosol)
   Genes: sp_O32149_O32149

8. 3-Ureidoisobutyrate amidohydrolase (rxn15490_c0), EC 3.5.1.6
   H2O + 2 H+ + 3-Ureidoisobutyrate -> CO2 + NH3 + L-3-Amino-isobutyrate  (cytosol)
   Genes: sp_O32149_O32149

Genes: sp_O32149_O32149, sp_P25996_P25996